Pathway: O-Antigen nucleotide sugar biosynthesis - Vibrio cholerae O1 LMA3984-4
KEGG pathway vcl00541
Organism: Vibrio cholerae O1 LMA3984-4 (Prokaryotes > Bacteria > other Gammaproteobacteria > Vibrio)
Genes are placed on KEGG's reference pathway by orthology. The organism may not use every step.
Class: Metabolism > Glycan biosynthesis and metabolism

[ADP-LDmanHep biosynthesis, sedoheptulose-7P => ADP-LDmanHep (module M00064, complete in this genome)]
Step 1: Sedoheptulose 7-phosphate <=> D-glycero-beta-D-manno-Heptose 7-phosphate (R05645, EC 5.3.1.28). Catalysed by D-sedoheptulose 7-phosphate isomerase: VCLMA_A1954.
Step 2: D-glycero-beta-D-manno-Heptose 7-phosphate => D-glycero-beta-D-manno-Heptose 1,7-bisphosphate. ATP + D-glycero-beta-D-manno-Heptose 7-phosphate <=> ADP + D-glycero-beta-D-manno-Heptose 1,7-bisphosphate (R05646, EC 2.7.1.167). Catalysed by D-beta-D-heptose 7-phosphate kinase / D-beta-D-heptose 1-phosphate adenosyltransferase: VCLMA_A2140.
Step 3: D-glycero-beta-D-manno-Heptose 1,7-bisphosphate => D-glycero-beta-D-manno-Heptose 1-phosphate. D-glycero-beta-D-manno-Heptose 1,7-bisphosphate + H2O <=> D-glycero-beta-D-manno-Heptose 1-phosphate + Orthophosphate (R05647, EC 3.1.3.82). Catalysed by D-glycero-D-manno-heptose 1,7-bisphosphate phosphatase: VCLMA_A0778.
Step 4: D-glycero-beta-D-manno-Heptose 1-phosphate => ADP-D-glycero-beta-D-manno-heptose. ATP + D-glycero-beta-D-manno-Heptose 1-phosphate <=> Diphosphate + ADP-D-glycero-beta-D-manno-heptose (R05644, EC 2.7.7.70). Catalysed by D-beta-D-heptose 7-phosphate kinase / D-beta-D-heptose 1-phosphate adenosyltransferase: VCLMA_A2140.
Step 5: ADP-D-glycero-beta-D-manno-heptose <=> ADP-L-glycero-beta-D-manno-heptose (R05176, EC 5.1.3.20). Catalysed by ADP-L-glycero-D-manno-heptose 6-epimerase: VCLMA_A0211.

[CMP-KDO biosynthesis, ribulose-5P => CMP-KDO (module M00063, complete in this genome)]
Step 1: D-Ribulose 5-phosphate <=> D-Arabinose 5-phosphate. D-Arabinose 5-phosphate <=> D-Ribulose 5-phosphate (R01530, EC 5.3.1.13). Catalysed by arabinose-5-phosphate isomerase: VCLMA_A2222.
Step 2: D-Arabinose 5-phosphate => 3-Deoxy-D-manno-octulosonate 8-phosphate. 3-Deoxy-D-manno-octulosonate 8-phosphate + Orthophosphate <=> Phosphoenolpyruvate + D-Arabinose 5-phosphate + H2O (R03254, EC 2.5.1.55). Catalysed by 2-dehydro-3-deoxyphosphooctonate aldolase (KDO 8-P synthase): VCLMA_A1902.
Step 3: 3-Deoxy-D-manno-octulosonate 8-phosphate => 3-Deoxy-D-manno-octulosonate. 3-Deoxy-D-manno-octulosonate 8-phosphate + H2O <=> 3-Deoxy-D-manno-octulosonate + Orthophosphate (R03350, EC 3.1.3.45). Catalysed by 3-deoxy-D-manno-octulosonate 8-phosphate phosphatase (KDO 8-P phosphatase): VCLMA_A2223.
Step 4: 3-Deoxy-D-manno-octulosonate => CMP-3-deoxy-D-manno-octulosonate. CTP + 3-Deoxy-D-manno-octulosonate <=> Diphosphate + CMP-3-deoxy-D-manno-octulosonate (R03351, EC 2.7.7.38). Catalysed by 3-deoxy-manno-octulosonate cytidylyltransferase (CMP-KDO synthetase): VCLMA_A1624.

[GDP-D-Rha4N biosynthesis, Fru-6P => GDP-D-Rha4N (module M01006, complete in this genome)]
Step 1: D-Fructose 6-phosphate => D-Mannose 6-phosphate. D-Mannose 6-phosphate <=> D-Fructose 6-phosphate (R00772, EC 5.3.1.8). Catalysed by mannose-6-phosphate isomerase: VCLMA_A0235.
Step 2: D-Mannose 6-phosphate <=> D-Mannose 1-phosphate (R01818, EC 5.4.2.8). Catalysed by phosphomannomutase: VCLMA_A0213, VCLMA_B0793.
Step 3: D-Mannose 1-phosphate <=> GDP-mannose. GTP + D-Mannose 1-phosphate <=> Diphosphate + GDP-mannose (R00885, EC 2.7.7.13). Catalysed by mannose-1-phosphate guanylyltransferase: VCLMA_A0212.
Step 4: GDP-mannose => GDP-4-dehydro-6-deoxy-D-mannose. GDP-mannose <=> GDP-4-dehydro-6-deoxy-D-mannose + H2O (R00888, EC 4.2.1.47). Catalysed by GDPmannose 4,6-dehydratase: VCLMA_A0214.
Step 5: GDP-4-dehydro-6-deoxy-D-mannose => GDP-4-amino-4,6-dideoxy-alpha-D-mannose. GDP-4-amino-4,6-dideoxy-alpha-D-mannose + 2-Oxoglutarate <=> GDP-4-dehydro-6-deoxy-D-mannose + L-Glutamate (R10460, EC 2.6.1.102). Catalysed by perosamine synthetase: VCLMA_A0215.

[UDP-ManNAcA biosynthesis, UDP-GlcNAc => UDP-ManNAcA (module M01014, complete in this genome)]
Step 1: UDP-N-acetyl-alpha-D-glucosamine <=> UDP-N-acetyl-D-mannosamine (R00420, EC 5.1.3.14). Catalysed by UDP-N-acetylglucosamine 2-epimerase (non-hydrolysing): VCLMA_A0785.
Step 2: UDP-N-acetyl-D-mannosamine => UDP-N-acetyl-D-mannosaminouronate. UDP-N-acetyl-D-mannosamine + 2 NAD+ + H2O <=> UDP-N-acetyl-D-mannosaminouronate + 2 NADH + 2 H+ (R03317, EC 1.1.1.336). Catalysed by UDP-N-acetyl-D-mannosaminuronic acid dehydrogenase: VCLMA_A0786.

[GDP-DDmanHep biosynthesis, sedoheptulose-7P => GDP-DDmanHep (module M01028, partly present)]
Step 1: Sedoheptulose 7-phosphate <=> D-glycero-alpha-D-manno-Heptose 7-phosphate (R09769, EC 5.3.1.28). Catalysed by D-sedoheptulose 7-phosphate isomerase: VCLMA_A1954.
Step 2: D-glycero-alpha-D-manno-Heptose 7-phosphate => D-glycero-alpha-D-manno-Heptose 1,7-bisphosphate. Reaction R09770. No gene is listed for this step.
Step 3: D-glycero-alpha-D-manno-Heptose 1,7-bisphosphate => D-glycero-alpha-D-manno-Heptose 1-phosphate. D-glycero-alpha-D-manno-Heptose 1,7-bisphosphate + H2O <=> D-glycero-alpha-D-manno-Heptose 1-phosphate + Orthophosphate (R09771, EC 3.1.3.83). Catalysed by D-glycero-D-manno-heptose 1,7-bisphosphate phosphatase: VCLMA_A0778.
Step 4: D-glycero-alpha-D-manno-Heptose 1-phosphate => GDP-D-glycero-alpha-D-manno-heptose. Reaction R09772. No gene is listed for this step.

[UDP-QuiNAc biosynthesis, UDP-GlcNAc => UDP-QuiNAc (module M01009, partly present)]
Step 1: UDP-N-acetyl-alpha-D-glucosamine => UDP-2-acetamido-4-dehydro-2,6-dideoxyglucose. Reaction R10266. No gene is listed for this step.
Step 2: UDP-2-acetamido-4-dehydro-2,6-dideoxyglucose => UDP-2-acetamido-2,6-dideoxy-alpha-D-glucose. UDP-2-acetamido-4-dehydro-2,6-dideoxyglucose + NADPH + H+ <=> UDP-2-acetamido-2,6-dideoxy-alpha-D-glucose + NADP+ (R12556, EC 1.1.1.426). Catalysed by UDP-N-acetyl-alpha-D-quinovosamine dehydrogenase: VCLMA_A0228. Alternatively: UDP-2-acetamido-4-dehydro-2,6-dideoxyglucose + NADH + H+ <=> UDP-2-acetamido-2,6-dideoxy-alpha-D-glucose + NAD+ (R12760, EC 1.1.1.426). Catalysed by UDP-N-acetyl-alpha-D-quinovosamine dehydrogenase: VCLMA_A0228.

[Further reactions]
UDP-glucose => UDP-glucuronate. UDP-glucose + H2O + 2 NAD+ <=> UDP-glucuronate + 2 NADH + 2 H+ (R00286, EC 1.1.1.22). Catalysed by UDPglucose 6-dehydrogenase: VCLMA_B0561.
N-Acetyl-D-mannosamine => N-Acetyl-D-mannosamine 6-phosphate. ATP + N-Acetyl-D-mannosamine <=> ADP + N-Acetyl-D-mannosamine 6-phosphate (R02705, EC 2.7.1.60). Catalysed by N-acylmannosamine kinase: VCLMA_A1543, VCLMA_A1553.
N-Acetylneuraminate => N-Acetyl-D-mannosamine. N-Acetylneuraminate <=> N-Acetyl-D-mannosamine + Pyruvate (R01811, EC 4.1.3.3). Catalysed by N-acetylneuraminate lyase: VCLMA_A1538.
D-Glucose 1-phosphate <=> UDP-glucose. UTP + D-Glucose 1-phosphate <=> Diphosphate + UDP-glucose (R00289, EC 2.7.7.9). Catalysed by UTP--glucose-1-phosphate uridylyltransferase: VCLMA_A0353.
N-Acetyl-alpha-D-glucosamine 1-phosphate => UDP-N-acetyl-alpha-D-glucosamine. UTP + N-Acetyl-alpha-D-glucosamine 1-phosphate <=> Diphosphate + UDP-N-acetyl-alpha-D-glucosamine (R00416, EC 2.7.7.23). Catalysed by bifunctional UDP-N-acetylglucosamine pyrophosphorylase / glucosamine-1-phosphate N-acetyltransferase: VCLMA_A2452.

[Compounds on the reference map, across all species]
UDP-glucose; UDP-N-acetyl-alpha-D-glucosamine; GDP-mannose; D-Glucose 1-phosphate; CMP-N-acetylneuraminate; UDP-glucuronate; D-Ribulose 5-phosphate; UDP-N-acetyl-D-galactosamine; N-Acetylneuraminate; D-Mannose 6-phosphate; GDP-L-fucose; CDP-glucose; D-Mannose 1-phosphate; N-Acetyl-D-mannosamine; dTDP-4-dehydro-beta-L-rhamnose; dTDP-glucose; Ferricytochrome b5; Ferrocytochrome b5; D-Arabinose 5-phosphate; UDP-N-acetyl-D-mannosamine; 3-Deoxy-D-manno-octulosonate; CDP-4-dehydro-6-deoxy-D-glucose; GDP-4-dehydro-6-deoxy-D-mannose; CDP-abequose; UDP-L-rhamnose; UDP-L-iduronate; GDP-6-deoxy-D-talose; GDP-6-deoxy-D-mannose; dTDP-6-deoxy-beta-L-talose; dTDP-L-rhamnose; N-Glycoloyl-neuraminate; CDP-3,6-dideoxy-D-glucose; CDP-3,6-dideoxy-D-mannose; CMP-N-glycoloylneuraminate; UDP-4-dehydro-6-deoxy-D-glucose; CMP-3-deoxy-D-manno-octulosonate; N-Acetyl-D-mannosamine 6-phosphate; dTDP-4-amino-4,6-dideoxy-D-glucose; CDP-4-dehydro-3,6-dideoxy-D-glucose; dTDP-4-amino-4,6-dideoxy-D-galactose; 3-Deoxy-D-manno-octulosonate 8-phosphate; N-Acetyl-alpha-D-glucosamine 1-phosphate; UDP-N-acetyl-2-amino-2-deoxy-D-glucuronate; UDP-2-acetamido-4-dehydro-2,6-dideoxyglucose; UDP-2-acetamido-4-amino-2,4,6-trideoxy-alpha-D-glucose; Sedoheptulose 7-phosphate; dTDP-4-acetamido-4,6-dideoxy-D-glucose; UDP-N-acetyl-D-mannosaminouronate; N-Acetylneuraminate 9-phosphate; ADP-D-glycero-beta-D-manno-heptose; ADP-L-glycero-beta-D-manno-heptose; dTDP-D-fucose; D-glycero-beta-D-manno-Heptose 7-phosphate; D-glycero-beta-D-manno-Heptose 1-phosphate; D-glycero-beta-D-manno-Heptose 1,7-bisphosphate; dTDP-4-oxo-6-deoxy-D-glucose; dTDP-3-oxo-6-deoxy-D-glucose; dTDP-3-amino-3,6-dideoxy-D-glucose; UDP-N-acetyl-D-galactosaminuronic acid; UDP-L-Ara4N; UDP-L-Ara4FN; UDP-L-Ara4O; Undecaprenyl phosphate alpha-L-Ara4FN; Undecaprenyl phosphate alpha-L-Ara4N; CDP-4-dehydro-3,6-dideoxy-D-glucose epimer; CDP-ascarylose; UDP-4-keto-rhamnose; UDP-2,3-diacetamido-2,3-dideoxy-alpha-D-glucuronate; UDP-2,3-diacetamido-2,3-dideoxy-alpha-D-mannuronate; UDP-2-acetamido-2,6-dideoxy-beta-L-arabino-hexos-4-ulose; D-glycero-alpha-D-manno-Heptose 7-phosphate; D-glycero-alpha-D-manno-Heptose 1,7-bisphosphate; D-glycero-alpha-D-manno-Heptose 1-phosphate; GDP-D-glycero-alpha-D-manno-heptose; dTDP-3-amino-3,6-dideoxy-alpha-D-galactopyranose; dTDP-3-dehydro-6-deoxy-alpha-D-galactopyranose; UDP-4-amino-4,6-dideoxy-N-acetyl-beta-L-altrosamine; UDP-2,4-bis(acetamido)-2,4,6-trideoxy-beta-L-altropyranose; 2,4-Bis(acetamido)-2,4,6-trideoxy-beta-L-altropyranose; Pseudaminic acid; CMP-pseudaminic acid; dTDP-3-acetamido-3,6-dideoxy-alpha-D-galactopyranose; UDP-N,N'-diacetylbacillosamine; UDP-2-acetamido-3-amino-2,3-dideoxy-alpha-D-glucuronate; UDP-2-acetamido-2-deoxy-alpha-D-ribo-hex-3-uluronate; dTDP-4-acetamido-4,6-dideoxy-alpha-D-galactose; N,N'-Diacetyllegionaminate; CMP-N,N'-diacetyllegionaminate; 2,4-Diacetamido-2,4,6-trideoxy-D-mannopyranose; GDP-4-dehydro-3,6-dideoxy-alpha-D-mannose; GDP-beta-L-colitose; GDP-4-amino-4,6-dideoxy-alpha-D-mannose; GDP-4-acetamido-4,6-dideoxy-alpha-D-mannose; dTDP-alpha-D-fucofuranose; UDP-2-acetamido-2,6-dideoxy-beta-L-talose; UDP-2-acetamido-2,6-dideoxy-beta-L-lyxo-4-hexulose; UDP-N-acetyl-beta-L-fucosamine; 3-Deoxy-D-glycero-D-galacto-non-2-ulopyranosonate; 3-Deoxy-D-glycero-D-galacto-non-2-ulopyranosonate 9-phosphate; CMP-3-deoxy-D-glycero-D-galacto-non-2-ulopyranosonate; UDP-2-acetamido-2-deoxy-alpha-D-galacturonamide; UDP-2,3-dideoxy-2-acetamido-3-acetamidino-alpha-D-mannuronic acid; UDP-2-acetamido-4-(D-alanylamino)-2,4,6-trideoxy-alpha-D-glucopyranose; UDP-2-acetamido-4-(D-alanylamino)-2,4,6-trideoxy-alpha-D-mannopyranose; 2-Acetamido-4-(D-alanylamino)-2,4,6-trideoxy-D-mannopyranose; 5-N-Acetyl-7-N-(D-alanyl)-legionaminic acid; CMP-5-N-acetyl-7-N-(D-alanyl)-legionaminic acid; UDP-2,4-diacetamido-2,4,6-trideoxy-beta-L-idose; UDP-2,4-diacetamido-2,4,6-trideoxy-beta-L-gulose; 2,4-Diacetamido-2,4,6-trideoxy-beta-L-gulose; 5,7-Diacetamido-3,5,7,9-tetradeoxy-L-glycero-D-galacto-non-2-ulosonic acid; CMP-5,7-diacetamido-3,5,7,9-tetradeoxy-L-glycero-D-galacto-non-2-ulosonic acid; dTDP-3-acetamido-3,6-dideoxy-alpha-D-glucose; UDP-2-acetamido-2,6-dideoxy-beta-L-mannose; UDP-2-acetamido-2,6-dideoxy-beta-L-glucose; UDP-2-acetamido-2,6-dideoxy-alpha-D-galactose; UDP-2-acetamido-2,6-dideoxy-alpha-D-glucose; UDP-2,6-dideoxy-2-acetamidino-beta-L-galactose; UDP-4-amino-4,6-dideoxy-N-acetyl-beta-L-idosamine; GDP-N-formyl-alpha-D-perosamine; UDP-2-acetamido-4-amino-2,4,6-trideoxy-D-galactose; UDP-2-acetamido-2-deoxy-L-altruronic acid; UDP-N-acetyl-alpha-D-xylosamine; UDP-yelosamine

[Modules complete in this genome]
CMP-KDO biosynthesis, ribulose-5P => CMP-KDO (M00063)
ADP-LDmanHep biosynthesis, sedoheptulose-7P => ADP-LDmanHep (M00064)
GDP-D-Rha4N biosynthesis, Fru-6P => GDP-D-Rha4N (M01006)
UDP-ManNAcA biosynthesis, UDP-GlcNAc => UDP-ManNAcA (M01014)

[Related pathways]
Pentose phosphate pathway; Fructose and mannose metabolism; Amino sugar and nucleotide sugar metabolism; Lipopolysaccharide biosynthesis
